One subsystem of 103817.8 (emmamglass/ProbioticsAndWomensHealth), a genome-scale metabolic model of Janibacter terrae: 31 reactions and 42 genes.
The model file names no subsystems; reactions are grouped by the subsystem or pathway that their identifiers have in BiGG, VMH, KEGG or MetaCyc, so a group may be only a fragment of its pathway.
Identifiers like jte:ASJ30_10030 are KEGG genes, often of other species, which seem to stand in for this genome's matching genes.

1. AGMATINE-DEIMINASE-RXN, EC 3.5.3.12
   Agmatine + H2O -> N-Carbamoylputrescine + NH3  (cytosol)
   Genes: jte:ASJ30_10030

2. N-Carbamoylputrescine amidohydrolase, EC 3.5.1.53
   N-Carbamoylputrescine + H2O + 2 H+ -> CO2 + NH3 + Putrescine  (cytosol)
   Genes: rhs:A3Q41_01818

3. putrescine:pyruvate aminotransferase, EC 2.6.1.-, 2.6.1.113, 2.6.1.29
   Pyruvate + Putrescine <-> 4-Aminobutanal + L-Alanine  (cytosol)
   Genes: dgi:Desgi_3885

4. 4-Aminobutyraldehyde:NAD+ oxidoreductase, EC 1.2.1.3
   H2O + NADP + 4-Aminobutanal <-> GABA + NADPH + 2 H+  (cytosol)
   Genes: sld:T261_0279

5. 1-pyrroline dehydrogenase, EC 1.2.1.-, 1.2.1.19, 1.2.1.3
   H2O + NAD + 4-Aminobutanal <-> NADH + 2 H+ + GABA  (cytosol)
   Genes: sld:T261_0279

6. Acetyl-Coa:Putrescine N-Acetyltransferase, EC 2.3.1.57
   Acetyl-CoA + Putrescine -> N-Acetylputrescine + CoA + H+  (cytosol)
   Genes: nac:AQV86_03815 or pnu:Pnuc_1664 or hall:LC1Hm_2442 or goc:CXX93_15000

7. N-Acetylputrescine:oxygen, EC 1.4.3.4
   N-Acetylputrescine + H2O + O2 -> N4-Acetylaminobutanal + NH3 + H2O2  (cytosol)
   Genes: jte:ASJ30_09370

8. N4-Acetylaminobutanal:NAD+ oxidoreductase, EC 1.2.1.3
   H2O + NAD + N4-Acetylaminobutanal <-> 4-Acetamidobutanoate + NADH + 2 H+  (cytosol)
   Genes: sld:T261_0279

9. 4-Guanidinobutanamide amidohydrolase, EC 3.5.1.4
   4-Guanidinobutanamide + H2O -> 4-Guanidinobutanoate + NH3  (cytosol)
   Genes: jte:ASJ30_13935 or jte:ASJ30_10995 or lagg:B0E33_10030 or vei:Veis_0353 or fbt:D770_25305

10. Urea-1-carboxylate amidohydrolase, EC 3.5.1.54
   Allophanate + H2O + 3 H+ -> 2 CO2 + 2 NH3  (cytosol)
   Genes: ndp:E2C04_14660 or acb:A1S_1269

11. 5-Aminopentanoate:lipoate oxidoreductase (cyclizing), EC 1.21.4.1
   (R)-Lipoic acid + 5-Aminopentanoate <-> D-Proline + Dihydrolipoate  (cytosol)
   Genes: jte:ASJ30_13565

12. 2-N-acetyl-L-ornithine:2-oxoglutarate 5-aminotransferase, EC 2.6.1.11
   N-Acetylornithine + 2-Oxoglutarate <-> 2-Acetamido-5-oxopentanoate + L-Glutamate  (cytosol)
   Genes: jte:ASJ30_08985

13. Amino-Acid N-Acetyltransferase, EC 2.3.1.1
   Acetyl-CoA + L-Glutamate -> N-Acetyl-L-glutamate + CoA + H+  (cytosol)
   Genes: jte:ASJ30_03410 or vct:JV59_21950 or lmoi:VV02_20425 or celh:GXP71_02145 or jte:ASJ30_12575 or ade:Adeh_1022 or pei:H9L10_09640 or brz:CFK38_09455 or aaa:Acav_3817 or jte:ASJ30_08995

14. ACETYLGLUTKIN-RXN, EC 2.7.2.8
   ATP + N-Acetyl-L-glutamate <-> n-acetylglutamyl-phosphate + ADP  (cytosol)
   Genes: jte:ASJ30_08990

15. N-Acetyl-G-Glutamyl-Phosphate Reductase, Irreversible, Mitochondrial, EC 1.2.1.38
   NADPH + H+ + n-acetylglutamyl-phosphate <-> NADP + Phosphate + 2-Acetamido-5-oxopentanoate  (cytosol)
   Genes: jte:ASJ30_09000

16. 2-N-acetyl-L-ornithine:L-glutamate N-acetyltransferase, EC 2.3.1.35
   L-Glutamate + N-Acetylornithine <-> Ornithine + N-Acetyl-L-glutamate  (cytosol)
   Genes: jte:ASJ30_08995

17. L-Ornithine Ammonia-Lyase (Cyclizing; L-Proline-Forming), EC 4.3.1.12
   Ornithine -> L-Proline + NH3  (cytosol)
   Genes: car:cauri_1343

18. 1-pyrroline-5-carboxylate reductase, EC 1.5.1.2
   NADP + L-Proline <-> 1-Pyrroline-5-carboxylate + NADPH + 2 H+  (cytosol)
   Genes: acij:JS278_00711 or jte:ASJ30_12510

19. 1-pyrroline-5-carboxylate reductase, EC 1.5.1.2
   NAD + L-Proline <-> NADH + 2 H+ + 1-Pyrroline-5-carboxylate  (cytosol)
   Genes: acij:JS278_00711 or jte:ASJ30_12510

20. Proline Racemase, EC 5.1.1.4
   L-Proline -> D-Proline  (cytosol)
   Genes: hdi:HDIA_0807

21. Carbamoyl-phosphate:L-ornithine carbamoyltransferase, EC 2.1.3.3
   Ornithine + Carbamoylphosphate -> Phosphate + H+ + Citrulline  (cytosol)
   Genes: jte:ASJ30_08980

22. ATP-L-glutamate 5-phosphotransferase, EC 2.7.2.11
   ATP + L-Glutamate <-> ADP + L-Glutamyl 5-phosphate  (cytosol)
   Genes: jte:ASJ30_05525

23. Glutamate-5-Semialdehyde Dehydrogenase, Glyoxysome, EC 1.2.1.41
   L-Glutamyl 5-phosphate + NADPH + H+ -> L-Glutamate5-semialdehyde + NADP + Phosphate  (cytosol)
   Genes: jte:ASJ30_05535

24. L-Glutamate 5-semialdehyde:NAD+ oxidoreductase, EC 1.2.1.88, 1.5.1.12
   H2O + NAD + L-Glutamate5-semialdehyde <-> NADH + L-Glutamate + 2 H+  (cytosol)
   Genes: jte:ASJ30_04665

25. L-erythro-4-Hydroxyglutamate:2-oxoglutarate aminotransferase, EC 2.6.1.1, 2.6.1.23
   (2S,4R)-2-amino-4-hydroxypentanedioate + 2-Oxoglutarate <-> (2R)-2-hydroxy-4-oxopentanedioate + L-Glutamate  (cytosol)
   Genes: mprt:ET475_11230

26. HPROa, EC 1.5.1.2
   trans-4-Hydroxy-L-proline + NAD <-> 3-Hydroxy-L-1-pyrroline-5-carboxylate + NADH + 2 H+  (cytosol)
   Genes: acij:JS278_00711 or jte:ASJ30_12510

27. L-hydroxyproline dehydrogenase (NADP), EC 1.5.1.2
   NADP + trans-4-Hydroxy-L-proline <-> NADPH + 2 H+ + 3-Hydroxy-L-1-pyrroline-5-carboxylate  (cytosol)
   Genes: acij:JS278_00711 or jte:ASJ30_12510

28. 1-Pyrroline-4-hydroxy-2-carboxylate aminohydrolase (decyclizing), EC 3.5.4.22
   NH3 + 2,5-Dioxopentanoate -> 1-Pyrroline-4-hydroxy-2-carboxylate + H2O + H+  (cytosol)
   Genes: scz:ABE83_06890

29. Creatinine iminohydrolase, EC 3.5.4.1, 3.5.4.21
   Creatinine + H2O + H+ <-> N-Methylhydantoin + NH3  (cytosol)
   Genes: sfa:Sfla_2548

30. L-erythro-4-Hydroxyglutamate:NAD+ oxidoreductase, EC 1.5.1.12, 1.5.99.8
   4-Hydroxy-L-glutamate + NADH + 2 H+ <-> L-4-Hydroxyglutamatesemialdehyde + H2O + NAD  (cytosol)
   Genes: jte:ASJ30_04665

31. Agmatinase, EC 3.5.3.11
   H2O + Agmatine -> Urea + Putrescine  (cytosol)
   Genes: jte:ASJ30_14495

Subsystem: Arginine and proline metabolism